Pathway: Benzoate degradation - Burkholderia cepacia ATCC 25416
KEGG pathway bcep00362
Organism: Burkholderia cepacia ATCC 25416 (Prokaryotes > Bacteria > Betaproteobacteria > Burkholderia)
Projected from a reference pathway through KEGG orthologs, so not all of it need apply to this organism.
Class: Metabolism > Xenobiotics biodegradation and metabolism

Catechol ortho-cleavage, catechol => 3-oxoadipate (module M00568, complete in this genome)
Step 1: Catechol => cis,cis-Muconate. Catechol + Oxygen <=> cis,cis-Muconate (R00817, EC 1.13.11.1). Catalysed by catechol 1,2-dioxygenase: APZ15_20400, APZ15_36365.
Step 2: cis,cis-Muconate <=> (S)-5-Oxo-2,5-dihydrofuran-2-acetate (R06989, EC 5.5.1.1). Catalysed by muconate cycloisomerase: APZ15_20395, APZ15_36370.
Step 3: (S)-5-Oxo-2,5-dihydrofuran-2-acetate <=> 2-Oxo-2,3-dihydrofuran-5-acetate (R06990, EC 5.3.3.4). Catalysed by muconolactone D-isomerase: APZ15_20405.
Step 4: 2-Oxo-2,3-dihydrofuran-5-acetate => 3-Oxoadipate. 2-Oxo-2,3-dihydrofuran-5-acetate + H2O <=> 3-Oxoadipate (R02991, EC 3.1.1.24). Catalysed by 3-oxoadipate enol-lactonase: APZ15_25450.

Further reactions
Cyclohexane-1-carboxylate => trans-4-Hydroxycyclohexanecarboxylate. Cyclohexane-1-carboxylate + 2 Reduced ferredoxin + Oxygen + 2 H+ <=> trans-4-Hydroxycyclohexanecarboxylate + 2 Oxidized ferredoxin + H2O (R13327, EC 1.14.15.40). Catalysed by 3-phenylpropionate/trans-cinnamate dioxygenase ferredoxin reductase component: APZ15_29520; ferredoxin, 2Fe-2S: APZ15_15845.
2-Hydroxy-2,4-pentadienoate => 4-Hydroxy-2-oxopentanoate. 2-Hydroxy-2,4-pentadienoate + H2O <=> 4-Hydroxy-2-oxopentanoate (R02601, EC 4.2.1.80). Catalysed by 2-oxopent-4-enoate/cis-2-oxohex-4-enoate hydratase: APZ15_31155.
4-Hydroxy-2-oxopentanoate => Acetaldehyde + Pyruvate. Acetaldehyde + Pyruvate <=> 4-Hydroxy-2-oxopentanoate (R00750, EC 4.1.3.39). Catalysed by 4-hydroxy-2-oxovalerate/4-hydroxy-2-oxohexanoate aldolase: APZ15_31145.
Acetaldehyde <=> Acetyl-CoA. Acetaldehyde + CoA + NAD+ <=> Acetyl-CoA + NADH + H+ (R00228, EC 1.2.1.10). Catalysed by acetaldehyde/propanal dehydrogenase: APZ15_31150.
2-Hydroxymuconate <=> gamma-Oxalocrotonate (R03966, EC 5.3.2.6). Catalysed by 4-oxalocrotonate tautomerase: APZ15_20000, APZ15_21230, APZ15_29625, APZ15_37970.
Benzene-1,2,4-triol => 3-Hydroxy-cis,cis-muconate. Benzene-1,2,4-triol + Oxygen <=> 3-Hydroxy-cis,cis-muconate (R04061, EC 1.13.11.37). Catalysed by hydroxyquinol 1,2-dioxygenase: APZ15_10465.
2-Maleylacetate => 3-Oxoadipate. 3-Oxoadipate + NAD+ <=> 2-Maleylacetate + NADH + H+ (R02988, EC 1.3.1.32). Catalysed by maleylacetate reductase: APZ15_10455, APZ15_27045.
3-Oxoadipate => 3-Oxoadipyl-CoA. Succinyl-CoA + 3-Oxoadipate <=> Succinate + 3-Oxoadipyl-CoA (R02990, EC 2.8.3.6). Catalysed by 3-oxoadipate CoA-transferase, alpha subunit: APZ15_25435; 3-oxoadipate CoA-transferase, beta subunit: APZ15_25440.
3-Oxoadipyl-CoA => Succinyl-CoA + Acetyl-CoA. Succinyl-CoA + Acetyl-CoA <=> CoA + 3-Oxoadipyl-CoA (R00829, EC 2.3.1.16, 2.3.1.174). Catalysed by acetyl-CoA acyltransferase: APZ15_01455, APZ15_14465, APZ15_31065, APZ15_31095, APZ15_32915; 3-oxoadipyl-CoA thiolase: APZ15_06265, APZ15_23395.
2-Maleylacetate => 3-Oxoadipate. 3-Oxoadipate + NADP+ <=> 2-Maleylacetate + NADPH + H+ (R02989, EC 1.3.1.32). Catalysed by maleylacetate reductase: APZ15_10455, APZ15_27045.
3,4-Dihydroxybenzoate => 3-Carboxy-cis,cis-muconate. 3,4-Dihydroxybenzoate + Oxygen <=> 3-Carboxy-cis,cis-muconate (R01631, EC 1.13.11.3). Catalysed by protocatechuate 3,4-dioxygenase, alpha subunit: APZ15_18180; protocatechuate 3,4-dioxygenase, beta subunit: APZ15_18175.
3-Carboxy-cis,cis-muconate => 2-Carboxy-2,5-dihydro-5-oxofuran-2-acetate. 2-Carboxy-2,5-dihydro-5-oxofuran-2-acetate <=> 3-Carboxy-cis,cis-muconate (R03307, EC 5.5.1.2). Catalysed by 3-carboxy-cis,cis-muconate cycloisomerase: APZ15_25445.
2-Carboxy-2,5-dihydro-5-oxofuran-2-acetate <=> 2-Oxo-2,3-dihydrofuran-5-acetate. 2-Carboxy-2,5-dihydro-5-oxofuran-2-acetate <=> 2-Oxo-2,3-dihydrofuran-5-acetate + CO2 (R03470, EC 4.1.1.44). Catalysed by 4-carboxymuconolactone decarboxylase: APZ15_14170, APZ15_18665, APZ15_20980, APZ15_23280, APZ15_25455.
4-Hydroxybenzoate <=> 3,4-Dihydroxybenzoate. 4-Hydroxybenzoate + Oxygen + NADPH + H+ <=> 3,4-Dihydroxybenzoate + NADP+ + H2O (R01298, EC 1.14.13.2). Catalysed by p-hydroxybenzoate 3-monooxygenase: APZ15_25430, APZ15_29790.
Pimeloyl-CoA => 6-Carboxyhex-2-enoyl-CoA. Pimeloyl-CoA + NAD+ <=> 6-Carboxyhex-2-enoyl-CoA + NADH + H+ (R05311, EC 1.3.1.62). Catalysed by pimeloyl-CoA dehydrogenase large subunit: APZ15_16495; pimeloyl-CoA dehydrogenase small subunit: APZ15_02275, APZ15_16490.
3-Hydroxypimeloyl-CoA => 3-Oxopimeloyl-CoA. 3-Hydroxypimeloyl-CoA + NAD+ <=> 3-Oxopimeloyl-CoA + NADH + H+ (R05305, EC 1.1.1.35). Catalysed by 3-hydroxyacyl-CoA dehydrogenase: APZ15_01460, APZ15_02285, APZ15_14475.
3-Oxopimeloyl-CoA => Glutaryl-CoA. 3-Oxopimeloyl-CoA + CoA <=> Glutaryl-CoA + Acetyl-CoA (R05586, EC 2.3.1.16). Catalysed by acetyl-CoA acyltransferase: APZ15_01455, APZ15_14465, APZ15_31065, APZ15_31095, APZ15_32915.
Glutaryl-CoA => Crotonoyl-CoA. Glutaryl-CoA + Electron-transferring flavoprotein <=> Crotonoyl-CoA + Reduced electron-transferring flavoprotein + CO2 (R02488, EC 1.3.8.6). Catalysed by glutaryl-CoA dehydrogenase: APZ15_07705.
Crotonoyl-CoA => (S)-3-Hydroxybutanoyl-CoA. (S)-3-Hydroxybutanoyl-CoA <=> Crotonoyl-CoA + H2O (R03026, EC 4.2.1.17). Catalysed by enoyl-CoA hydratase: APZ15_06275.
(S)-3-Hydroxybutanoyl-CoA => Acetoacetyl-CoA. (S)-3-Hydroxybutanoyl-CoA + NADP+ <=> Acetoacetyl-CoA + NADPH + H+ (R01976, EC 1.1.1.157). Catalysed by 3-hydroxybutyryl-CoA dehydrogenase: APZ15_21180, APZ15_30450, APZ15_37380.
Acetoacetyl-CoA => Acetyl-CoA. 2 Acetyl-CoA <=> CoA + Acetoacetyl-CoA (R00238, EC 2.3.1.16, 2.3.1.9). Catalysed by acetyl-CoA C-acetyltransferase: APZ15_14465, APZ15_31065, APZ15_31095, APZ15_01725, APZ15_13900, APZ15_33065, APZ15_37385; acetyl-CoA acyltransferase: APZ15_01455, APZ15_14465, APZ15_31065, APZ15_31095, APZ15_32915.
3-Hydroxybenzoate => 2,5-Dihydroxybenzoate. 3-Hydroxybenzoate + Oxygen + NADH + H+ <=> 2,5-Dihydroxybenzoate + NAD+ + H2O (R02589, EC 1.14.13.24). Catalysed by 3-hydroxybenzoate 6-monooxygenase: APZ15_18310.
Benzoate => (1R,6S)-1,6-Dihydroxycyclohexa-2,4-diene-1-carboxylate. Benzoate + NADH + H+ + Oxygen <=> (1R,6S)-1,6-Dihydroxycyclohexa-2,4-diene-1-carboxylate + NAD+ (R05621, EC 1.14.12.10). Catalysed by benzoate/toluate 1,2-dioxygenase subunit alpha: APZ15_36360; benzoate/toluate 1,2-dioxygenase subunit beta: APZ15_36355; benzoate/toluate 1,2-dioxygenase reductase component: APZ15_36350.
(1R,6S)-1,6-Dihydroxycyclohexa-2,4-diene-1-carboxylate => Catechol. (1R,6S)-1,6-Dihydroxycyclohexa-2,4-diene-1-carboxylate + NAD+ <=> Catechol + NADH + CO2 + H+ (R00813, EC 1.3.1.25). Catalysed by dihydroxycyclohexadiene carboxylate dehydrogenase: benD (APZ15_36345).
Benzoate => (1R,6S)-1,6-Dihydroxycyclohexa-2,4-diene-1-carboxylate. Benzoate + NADPH + H+ + Oxygen <=> (1R,6S)-1,6-Dihydroxycyclohexa-2,4-diene-1-carboxylate + NADP+ (R05622, EC 1.14.12.10). Catalysed by benzoate/toluate 1,2-dioxygenase subunit alpha: APZ15_36360; benzoate/toluate 1,2-dioxygenase subunit beta: APZ15_36355; benzoate/toluate 1,2-dioxygenase reductase component: APZ15_36350.

Modules complete in this genome
Benzoate degradation, benzoate => catechol / methylbenzoate => methylcatechol (M00551)
Catechol ortho-cleavage, catechol => 3-oxoadipate (M00568)
